# Cardiolipin Biosynthesis CL(16:1(9Z)/20:4(5Z,8Z,11Z,14Z)/18:1(11Z)/16:1(9Z)) (SMP0027775, PW028652)

Organism: Homo sapiens
Category: Metabolite Pathway / Metabolic

## Summary
Cardiolipin (CL) is an important component of the inner mitochondrial membrane where it constitutes about 20% of the total lipid composition. It is essential for the optimal function of numerous enzymes that are involved in mitochondrial energy metabolism. (Wikipedia) Cardiolipin biosynthesis occurs mainly in the mitochondria, but there also exists an alternative synthesis route for CDP-diacylglycerol that takes place in the endoplasmic reticulum. This second route may supplement this pathway. All membrane-localized enzymes are coloured dark green in the image. First, dihydroxyacetone phosphate (or glycerone phosphate) from glycolysis is used by the cytosolic enzyme glycerol-3-phosphate dehydrogenase [NAD(+)] to synthesize sn-glycerol 3-phosphate. Second, the mitochondrial outer membrane enzyme glycerol-3-phosphate acyltransferase esterifies an acyl-group to the sn-1 position of sn-glycerol 3-phosphate to form 1-acyl-sn-glycerol 3-phosphate (lysophosphatidic acid or LPA). Third, the enzyme 1-acyl-sn-glycerol-3-phosphate acyltransferase converts LPA into phosphatidic acid (PA or 1,2-diacyl-sn-glycerol 3-phosphate) by esterifying an acyl-group to the sn-2 position of the glycerol backbone. PA is then transferred to the inner mitochondrial membrane to continue cardiolipin synthesis. Fourth, magnesium-dependent phosphatidate cytidylyltransferase catalyzes the conversion of PA into CDP-diacylglycerol. Fifth, CDP-diacylglycerol--glycerol-3-phosphate 3-phosphatidyltransferase synthesizes phosphatidylglycerophosphate (PGP). Sixth, phosphatidylglycerophosphatase and protein-tyrosine phosphatase dephosphorylates PGP to form phosphatidylglycerol (PG). Last, cardiolipin synthase catalyzes the synthesis of cardiolipin by transferring a phosphatidyl group from a second CDP-diacylglycerol to PG. It requires a divalent metal cation cofactor.

## Steps
1. NADH + Dihydroxyacetone phosphate + Hydrogen Ion => NAD + Glycerol 3-phosphate; enzyme: Glycerol-3-phosphate dehydrogenase [NAD(+)], cytoplasmic (GPD1)
2. Palmitoleyl-CoA + Glycerol 3-phosphate => Coenzyme A + LPA(16:1(9Z)/0:0); enzyme: Glycerol-3-phosphate acyltransferase 1, mitochondrial (GPAM)
3. LPA(16:1(9Z)/0:0) + Arachidonyl-CoA => Coenzyme A + PA(16:1(9Z)/20:4(5Z,8Z,11Z,14Z)); enzyme: 1-acyl-sn-glycerol-3-phosphate acyltransferase epsilon (AGPAT5)
4. Cytidine triphosphate + PA(16:1(9Z)/20:4(5Z,8Z,11Z,14Z)) => Pyrophosphate + CDP-DG(16:1(9Z)/20:4(5Z,8Z,11Z,14Z)); enzyme: Phosphatidate cytidylyltransferase 2 (CDS2); EC 2.7.7.41
5. CDP-DG(16:1(9Z)/20:4(5Z,8Z,11Z,14Z)) + Glycerol 3-phosphate => Cytidine monophosphate + PGP(16:1(9Z)/20:4(5Z,8Z,11Z,14Z)); enzyme: CDP-diacylglycerol--glycerol-3-phosphate 3-phosphatidyltransferase, mitochondrial (PGS1); EC 2.7.8.5
6. Water + PGP(16:1(9Z)/20:4(5Z,8Z,11Z,14Z)) => Phosphate + PG(16:1(9Z)/20:4(5Z,8Z,11Z,14Z)); enzyme: Phosphatidylglycerophosphatase and protein-tyrosine phosphatase 1 (PTPMT1)
7. CDP-DG(18:1(11Z)/16:1(9Z)) + PG(16:1(9Z)/20:4(5Z,8Z,11Z,14Z)) => Cytidine monophosphate + CL(16:1(9Z)/20:4(5Z,8Z,11Z,14Z)/18:1(11Z)/16:1(9Z)); enzyme: Cardiolipin synthase (CRLS1)

## Linked pathways
Glycolysis via Dihydroxyacetone phosphate

## Proteins
Phosphatidate cytidylyltransferase 2 (CDS2, O95674); Cardiolipin synthase (CRLS1, Q9UJA2); CDP-diacylglycerol--glycerol-3-phosphate 3-phosphatidyltransferase, mitochondrial (PGS1, Q32NB8); Glycerol-3-phosphate acyltransferase 1, mitochondrial (GPAM, Q9HCL2); Glycerol-3-phosphate dehydrogenase [NAD(+)], cytoplasmic (GPD1, P21695); Phosphatidylglycerophosphatase and protein-tyrosine phosphatase 1 (PTPMT1, Q8WUK0); 1-acyl-sn-glycerol-3-phosphate acyltransferase epsilon (AGPAT5, Q9NUQ2)

## Metabolites
Arachidonyl-CoA; CDP-DG(16:1(9Z)/20:4(5Z,8Z,11Z,14Z)); CDP-DG(18:1(11Z)/16:1(9Z)); CL(16:1(9Z)/20:4(5Z,8Z,11Z,14Z)/18:1(11Z)/16:1(9Z)); Coenzyme A; Cytidine monophosphate; Cytidine triphosphate; Dihydroxyacetone phosphate; Glycerol 3-phosphate; Hydrogen Ion; LPA(16:1(9Z)/0:0); NAD; NADH; PA(16:1(9Z)/20:4(5Z,8Z,11Z,14Z)); PG(16:1(9Z)/20:4(5Z,8Z,11Z,14Z)); PGP(16:1(9Z)/20:4(5Z,8Z,11Z,14Z)); Palmitoleyl-CoA; Phosphate; Pyrophosphate; Water

## References
PMID 16678169, PMID 21173190, PMID 22409430, PMID 18238778, PMID 16460752, PMID 24549054, PMID 7772607, PMID 14702039, PMID 17974005